Butanoate metabolism in an organism or community that the file does not name
Subsystem of Geobacillus thermoglucosidasius genome-scale model (biosustain/p-thermo), a genome-scale metabolic model of an organism or community that the file does not name. It holds 6 reactions.

1. Succinyl-CoA:acetate CoA transferase, EC 2.8.3.18
   Succinyl-CoA + Acetate ⇌ Acetyl-CoA + Succinate  (cytosol)

2. (R,R)-Butane-2,3-diol:NAD+ oxidoreductase, EC 1.1.1.4
   NAD+ + (R,R)-Butane-2,3-diol; (R,R)-2,3-Butanediol ⇌ NADH + H+ + R Acetoin  (cytosol)

3. Acetoin dehydrogenase, EC 1.1.1.303
   NAD+ + R Acetoin ⇌ NADH + H+ + Diacetyl  (cytosol)

4. Acetolactate to Diacetyl
   (S)-2-Acetolactate ⇌ CO2 + H+ + Diacetyl + Hydrogen-acceptor  (cytosol)
   Note: non-enzymatic; flavin, nicotinamide and quinone coenzymes act as acceptor

5. Acyl-CoA dehydrogenase (butanoyl-CoA), EC 1.3.1.44
   Butanoyl-CoA + NAD+ ⇌ NADH + Crotonoyl-CoA + H+  (cytosol)

6. 3-hydroxyacyl-CoA dehydratase (3-hydroxybutanoyl-CoA), EC 4.2.1.17
   (S)-3-Hydroxybutanoyl-CoA ⇌ H2O + Crotonoyl-CoA  (cytosol)